Folate biosynthesis - Sphingomonas sp. R1
KEGG pathway sprr00790
Organism: Sphingomonas sp. R1 (Prokaryotes > Bacteria > Alphaproteobacteria > Sphingomonas)
Derived from the reference map by orthology, which does not show that the pathway is active here.
Only part of this genome's gene assignments is listed here.
Class: Metabolism > Metabolism of cofactors and vitamins

PreQ1 biosynthesis, GTP => 7-Aminomethyl-7-deazaguanine (module M00988, partly present)
Step 1: GTP => Formamidopyrimidine nucleoside triphosphate. GTP + H2O <=> Formamidopyrimidine nucleoside triphosphate (R00428, EC 3.5.4.16). Catalysed by GTP cyclohydrolase IA: folE (OIM94_01370), folE (OIM94_03030).
Step 2: Formamidopyrimidine nucleoside triphosphate => 2,5-Diaminopyrimidine nucleoside triphosphate. Formamidopyrimidine nucleoside triphosphate + H2O <=> 2,5-Diaminopyrimidine nucleoside triphosphate + Formate (R05046, EC 3.5.4.16). Catalysed by GTP cyclohydrolase IA: folE.
Step 3: 2,5-Diaminopyrimidine nucleoside triphosphate <=> 2,5-Diamino-6-(5'-triphosphoryl-3',4'-trihydroxy-2'-oxopentyl)-amino-4-oxopyrimidine (R05048, EC 3.5.4.16). Catalysed by GTP cyclohydrolase IA: folE.
Step 4: 2,5-Diamino-6-(5'-triphosphoryl-3',4'-trihydroxy-2'-oxopentyl)-amino-4-oxopyrimidine => 7,8-Dihydroneopterin 3'-triphosphate. 7,8-Dihydroneopterin 3'-triphosphate + H2O <=> 2,5-Diamino-6-(5'-triphosphoryl-3',4'-trihydroxy-2'-oxopentyl)-amino-4-oxopyrimidine (R04639, EC 3.5.4.16). Catalysed by GTP cyclohydrolase IA: folE.
Step 5: 7,8-Dihydroneopterin 3'-triphosphate => 6-Carboxy-5,6,7,8-tetrahydropterin. Reaction R09959.
Step 6: 6-Carboxy-5,6,7,8-tetrahydropterin => 7-Carboxy-7-carbaguanine. 6-Carboxy-5,6,7,8-tetrahydropterin <=> 7-Carboxy-7-carbaguanine + Ammonia (R10002, EC 4.3.99.3). Catalysed by 7-carboxy-7-deazaguanine synthase: queE (OIM94_08385).
Step 7: 7-Carboxy-7-carbaguanine => 7-Cyano-7-carbaguanine. 2 ATP + Ammonia + 7-Carboxy-7-carbaguanine <=> 2 AMP + 2 Diphosphate + 7-Cyano-7-carbaguanine (R09978, EC 6.3.4.20). Catalysed by 7-cyano-7-deazaguanine synthase: queC (OIM94_08390).
Step 8: 7-Cyano-7-carbaguanine => 7-Aminomethyl-7-carbaguanine. 7-Aminomethyl-7-carbaguanine + 2 NADP+ <=> 7-Cyano-7-carbaguanine + 2 NADPH + 2 H+ (R07605, EC 1.7.1.13). Catalysed by 7-cyano-7-deazaguanine reductase: queF (OIM94_11515).

Further reactions
- 6-(Hydroxymethyl)-7,8-dihydropterin => 6-Hydroxymethyl-7,8-dihydropterin diphosphate. ATP + 6-(Hydroxymethyl)-7,8-dihydropterin <=> AMP + 6-Hydroxymethyl-7,8-dihydropterin diphosphate (R03503, EC 2.7.6.3). Catalysed by 2-amino-4-hydroxy-6-hydroxymethyldihydropteridine diphosphokinase: folK (OIM94_07605).
- 6-(Hydroxymethyl)-7,8-dihydropterin => Dihydropteroate. 6-(Hydroxymethyl)-7,8-dihydropterin + 4-Aminobenzoate <=> Dihydropteroate + H2O (R03066, EC 2.5.1.15). Catalysed by dihydropteroate synthase: folP (OIM94_14090).
- 6-Hydroxymethyl-7,8-dihydropterin diphosphate => Dihydropteroate. 6-Hydroxymethyl-7,8-dihydropterin diphosphate + 4-Aminobenzoate <=> Diphosphate + Dihydropteroate (R03067, EC 2.5.1.15). Catalysed by dihydropteroate synthase: folP.
- GTP => 2,5-Diamino-6-(5-phospho-D-ribosylamino)pyrimidin-4(3H)-one. GTP + 4 H2O <=> Formate + 2,5-Diamino-6-(5-phospho-D-ribosylamino)pyrimidin-4(3H)-one + 2 Orthophosphate (R00425, EC 3.5.4.25). Catalysed by GTP cyclohydrolase II: ribA (OIM94_12405); 3,4-dihydroxy 2-butanone 4-phosphate synthase / GTP cyclohydrolase II: ribB (OIM94_11880).
- GTP => (8S)-3',8-Cyclo-7,8-dihydroguanosine 5'-triphosphate. GTP + S-Adenosyl-L-methionine + Reduced acceptor <=> (8S)-3',8-Cyclo-7,8-dihydroguanosine 5'-triphosphate + 5'-Deoxyadenosine + L-Methionine + Acceptor (R09394, EC 4.1.99.22). Catalysed by GTP 3',8-cyclase: moaA (OIM94_04810).
- (8S)-3',8-Cyclo-7,8-dihydroguanosine 5'-triphosphate => Precursor Z. (8S)-3',8-Cyclo-7,8-dihydroguanosine 5'-triphosphate + H2O <=> Precursor Z + Diphosphate (R11372, EC 4.6.1.17). Catalysed by cyclic pyranopterin monophosphate synthase: moaC (OIM94_05000).
- Molybdopterin => Adenylated molybdopterin. ATP + Molybdopterin <=> Diphosphate + Adenylated molybdopterin (R09726, EC 2.7.7.75). Catalysed by molybdopterin adenylyltransferase: moaB (OIM94_04280).
- Tetrahydrobiopterin => 4a-Hydroxytetrahydrobiopterin. L-Phenylalanine + Tetrahydrobiopterin + Oxygen <=> L-Tyrosine + 4a-Hydroxytetrahydrobiopterin (R07211, EC 1.14.16.1). Catalysed by phenylalanine-4-hydroxylase: phhA (OIM94_10250).
- Chorismate => 4-Amino-4-deoxychorismate. Chorismate + L-Glutamine <=> 4-Amino-4-deoxychorismate + L-Glutamate (R01716, EC 2.6.1.85). Catalysed by para-aminobenzoate synthetase / 4-amino-4-deoxychorismate lyase: pabB (OIM94_12525).
- 4-Amino-4-deoxychorismate => 4-Aminobenzoate. 4-Amino-4-deoxychorismate <=> 4-Aminobenzoate + Pyruvate (R05553, EC 4.1.3.38). Catalysed by para-aminobenzoate synthetase / 4-amino-4-deoxychorismate lyase: pabB.
